One subsystem of UTI89 (PaulineGHG/aucomana), a genome-scale metabolic model of an organism or community that the file does not name: 13 reactions and 15 genes.

- CDP + a reduced thioredoxin => dCDP + an oxidized thioredoxin + H2O in the cytosol. ribonucleoside diphosphate reductase 1, encoded by (UTI89_C3036) or (UTI89_C2516) or (UTI89_C3035) or (UTI89_C2515) or (UTI89_C3155).
- dCDP + ATP => dCTP + ADP in the cytosol. nucleoside diphosphate kinase, encoded by UTI89_C2840.
- H+ + dCTP + H2O => ammonium + dUTP in the cytosol. 2'-deoxycytidine 5'-triphosphate deaminase, encoded by UTI89_C2341.
- dUTP + H2O => H+ + dUMP + diphosphate in the cytosol. deoxyuridine 5'-triphosphate nucleotidohydrolase, encoded by UTI89_C4184.
- a 5,10-methylenetetrahydrofolate + dUMP => dTMP + a 7,8-dihydrofolate in the cytosol. thymidylate synthetase, encoded by (UTI89_C3229) or (UTI89_C4433).
- ATP + dTMP => ADP + dTDP in the cytosol. putative thymidylate kinase, encoded by (UTI89_C1225) or (UTI89_C1168) or (UTI89_C1204) or (UTI89_C1224).
- dTDP + ATP => dTTP + ADP in the cytosol. nucleoside diphosphate kinase, encoded by UTI89_C2840.
- CDP + a reduced NrdH glutaredoxin-like protein => dCDP + an oxidized NrdH glutaredoxin-like protein + H2O in the cytosol. ribonucleoside diphosphate reductase 1, encoded by (UTI89_C3036) or (UTI89_C2516) or (UTI89_C3035) or (UTI89_C2515) or (UTI89_C3155).
- UDP + a reduced NrdH glutaredoxin-like protein => dUDP + H2O + an oxidized NrdH glutaredoxin-like protein in the cytosol. ribonucleoside diphosphate reductase 1, encoded by (UTI89_C3036) or (UTI89_C2516) or (UTI89_C3035) or (UTI89_C2515) or (UTI89_C3155).
- dUDP + ATP => dUTP + ADP in the cytosol. nucleoside diphosphate kinase, encoded by UTI89_C2840.
- formate + CTP + H+ => dCTP + CO2 + H2O in the cytosol. NrdD subunit of ribonucleoside-triphosphate reductase and anaerobic nucleoside-triphosphate reductase activating system, encoded by UTI89_C4842.
- formate + UTP + H+ => dUTP + CO2 + H2O in the cytosol. NrdD subunit of ribonucleoside-triphosphate reductase and anaerobic nucleoside-triphosphate reductase activating system, encoded by UTI89_C4842.
- UDP + a reduced thioredoxin => dUDP + an oxidized thioredoxin + H2O in the cytosol. ribonucleoside diphosphate reductase 1, encoded by (UTI89_C3036) or (UTI89_C2516) or (UTI89_C3035) or (UTI89_C2515) or (UTI89_C3155).

Genes: UTI89_C3036, UTI89_C2516, UTI89_C3035, UTI89_C2515, UTI89_C3155, UTI89_C2840, UTI89_C2341, UTI89_C1225, UTI89_C1168, UTI89_C1204, UTI89_C1224, UTI89_C4184, UTI89_C4842, UTI89_C3229, UTI89_C4433

Subsystem: superpathway of pyrimidine deoxyribonucleotides de novo biosynthesis (E. coli)